S1SBMLmodel (csiharath/Mitocore_Calpainopathy): Proline synthesis
Organism: Homo sapiens
4 reactions and 2 genes.

- ATP + L-Glutamate -> ADP + L-Glutamyl 5-phosphate in the mitochondrion. GLU5Km ATP + L-Glutamate --> ADP + L-Glutamyl 5-phosphate (EC 2.7.2.11), encoded by ALDH18A1.
- H + NADPH + L-Glutamyl 5-phosphate <-> NADP + Orthophosphate + L-Glutamate 5-semialdehyde in the mitochondrion. G5SDym L-Glutamyl 5-phosphate + NADPH + H+ --> L-Glutamate 5-semialdehyde + Orthophosphate + NADP+ (EC 1.2.1.41), encoded by ALDH18A1.
- 2 H + NADPH + (S)-1-Pyrroline-5-carboxylate -> NADP + L-Proline in the mitochondrion. P5CRm (S)-1-Pyrroline-5-carboxylate + NADPH + H+ --> L-Proline + NADP+ (EC 1.5.1.2), encoded by PYCR1.
- 2 H + NADH + (S)-1-Pyrroline-5-carboxylate -> NAD + L-Proline in the mitochondrion. P5CRxm (S)-1-Pyrroline-5-carboxylate + NADH + H+ --> L-Proline + NAD+ (EC 1.5.1.2), encoded by PYCR1.